One subsystem of Enterobacter-Hormaechei (paromita98/RECONSTRUCTION-OF-GENOME-SCALE-METABOLIC-MODEL), a genome-scale metabolic model of Enterobacter hormaechei: 31 reactions and 10 genes.

reaction | equation | compartment | EC | gene rule | PMID
ATP phosphohydrolase (protein-secreting) | H2O + ATP => Phosphate + H+ + ADP | cytosol | 7.1.2.2, 3.6.3.14 | NZ_CP035385_1_4827029_4828567 or NZ_CP035385_1_1049934_1051652 or NZ_CP035385_1_1360351_1361406 or NZ_CP035385_1_1562839_1564554 or NZ_CP035385_1_2576049_2574970 or NZ_CP035385_1_4838280_4839038 | -
UTP phosphohydrolase | H2O + UTP => Phosphate + H+ + UDP | cytosol | 3.6.1.15 | - | -
Adenosine 5'-monophosphate phosphohydrolase | H2O + AMP => Phosphate + Adenosine | cytosol | 3.1.3.5 | NZ_CP035385_1_1094087_1095736 or NZ_CP035385_1_1285077_1284328 or NZ_CP035385_1_3691466_3690717 | -
GTP phosphohydrolase (vesicle-releasing) | H2O + GTP => Phosphate + H+ + GDP | cytosol | 3.6.1.15 | - | -
Cytidine-5'-monophosphate phosphohydrolase | H2O + CMP => Phosphate + Cytidine | cytosol | 3.1.3.5 | NZ_CP035385_1_1094087_1095736 or NZ_CP035385_1_1285077_1284328 or NZ_CP035385_1_3691466_3690717 | -
UTP:ammonia ligase(ADP-forming) | NH3 + ATP + UTP => Phosphate + 2 H+ + ADP + CTP | cytosol | 6.3.4.2 | NZ_CP035385_1_3717362_3715740 | -
CTP phosphohydrolase | H2O + CTP => Phosphate + H+ + CDP | cytosol | 3.6.1.15 | - | -
UTP:L-glutamine amido-ligase (ADP-forming) | H2O + ATP + L-Glutamine + UTP => Phosphate + 2 H+ + ADP + L-Glutamate + CTP | cytosol | 6.3.4.2 | NZ_CP035385_1_3717362_3715740 | -
Thiamin diphosphate phosphohydrolase | H2O + TPP => Phosphate + 2 H+ + Thiamine phosphate | cytosol | 3.6.1.15 | - | -
ITP phosphohydrolase | H2O + ITP => Phosphate + H+ + IDP | cytosol | 3.6.1.15 | - | -
Uridine 5'-monophosphate phosphohydrolase | H2O + UMP => Phosphate + Uridine | cytosol | 3.1.3.5 | NZ_CP035385_1_1094087_1095736 or NZ_CP035385_1_1285077_1284328 or NZ_CP035385_1_3691466_3690717 | -
Inosine 5'-monophosphate phosphohydrolase | H2O + IMP => Phosphate + Inosine | cytosol | 3.1.3.5 | NZ_CP035385_1_1094087_1095736 or NZ_CP035385_1_1285077_1284328 or NZ_CP035385_1_3691466_3690717 | -
Guanosine 5'-monophosphate phosphohydrolase | H2O + GMP => Phosphate + Guanosine | cytosol | 3.1.3.5 | NZ_CP035385_1_1094087_1095736 or NZ_CP035385_1_1285077_1284328 or NZ_CP035385_1_3691466_3690717 | -
Thymidylate 5'-phosphohydrolase | H2O + dTMP => Phosphate + Thymidine | cytosol | 3.1.3.5 | NZ_CP035385_1_1094087_1095736 or NZ_CP035385_1_1285077_1284328 or NZ_CP035385_1_3691466_3690717 | -
2'-Deoxycytidine 5'-monophosphate phosphohydrolase | H2O + dCMP => Phosphate + Deoxycytidine | cytosol | 3.1.3.5 | NZ_CP035385_1_1094087_1095736 or NZ_CP035385_1_1285077_1284328 or NZ_CP035385_1_3691466_3690717 | -
2'-Deoxyguanosine 5'-monophosphate phosphohydrolase | H2O + dGMP => Phosphate + Deoxyguanosine | cytosol | 3.1.3.5 | NZ_CP035385_1_1094087_1095736 or NZ_CP035385_1_1285077_1284328 or NZ_CP035385_1_3691466_3690717 | -
2'-Deoxyadenosine 5'-monophosphate phosphohydrolase | H2O + dAMP => Phosphate + Deoxyadenosine | cytosol | 3.1.3.5 | NZ_CP035385_1_1094087_1095736 or NZ_CP035385_1_1285077_1284328 or NZ_CP035385_1_3691466_3690717 | -
2'-Deoxyuridine 5'-monophosphate phosphohydrolase | H2O + dUMP => Phosphate + Deoxyuridine | cytosol | 3.1.3.5 | NZ_CP035385_1_1094087_1095736 or NZ_CP035385_1_1285077_1284328 or NZ_CP035385_1_3691466_3690717 | -
NTP phosphohydrolase | H2O + NTP => Phosphate + H+ + NDP | cytosol | 3.6.1.15 | - | -
Nicotinamide ribonucleotide phosphohydrolase | H2O + Nicotinamide ribonucleotide => Phosphate + N-Ribosylnicotinamide | cytosol | 3.1.3.5 | NZ_CP035385_1_1094087_1095736 or NZ_CP035385_1_1285077_1284328 or NZ_CP035385_1_3691466_3690717 | -
dUTP nucleotidohydrolase | H2O + dUTP => Phosphate + H+ + dUDP | cytosol | 3.6.1.15 | - | -
Xanthosine 5'-phosphate phosphohydrolase | H2O + XMP => Phosphate + Xanthosine | cytosol | 3.1.3.5 | NZ_CP035385_1_1094087_1095736 or NZ_CP035385_1_1285077_1284328 or NZ_CP035385_1_3691466_3690717 | -
Nicotinate D-ribonucleotide phosphohydrolase | H2O + Nicotinate ribonucleotide => Phosphate + Nicotinate D-ribonucleoside | cytosol | 3.1.3.5 | NZ_CP035385_1_1094087_1095736 or NZ_CP035385_1_1285077_1284328 or NZ_CP035385_1_3691466_3690717 | -
5'-ribonucleotide phosphohydrolase | H2O + 5'-Ribonucleotide => Phosphate + H+ + Ribonucleoside | cytosol | 3.1.3.5 | NZ_CP035385_1_1094087_1095736 or NZ_CP035385_1_1285077_1284328 or NZ_CP035385_1_3691466_3690717 | -
5'-nucleotidase (dIMP) | H2O + dIMP => Phosphate + Deoxyinosine | cytosol | 3.1.3.5 | NZ_CP035385_1_1094087_1095736 or NZ_CP035385_1_1285077_1284328 or NZ_CP035385_1_3691466_3690717 | -
nucleoside-triphosphatase (dITP) | H2O + dITP => Phosphate + H+ + dIDP | cytosol | 3.6.1.15 | - | -
nucleoside-triphosphatase (XTP) | H2O + XTP => Phosphate + H+ + XDP | cytosol | 3.6.1.15 | - | -
nucleoside triphosphate phosphohydrolase | H2O + dGTP => Phosphate + H+ + dGDP | cytosol | 3.6.1.15 | - | -
nucleoside triphosphate phosphohydrolase | H2O + dATP => Phosphate + H+ + dADP | cytosol | 3.6.1.15 | - | -
nucleoside triphosphate phosphohydrolase | H2O + dCTP => Phosphate + H+ + dCDP | cytosol | 3.6.1.15 | - | -
NUCLEOSIDE-TRIPHOSPHATASE-RXN | H2O + TTP => Phosphate + H+ + dTDP | cytosol | 3.6.1.15 | - | -

Subsystem: UTP and CTP dephosphorylation I